iPfal19 (maureencarey/paradigm): Transport, Mitochondrial
Organism: Plasmodium falciparum 3D7
10 reactions and 4 genes.
The model file names no subsystems; reactions are grouped by the subsystem or pathway that their identifiers have in BiGG, VMH, KEGG or MetaCyc, so a group may be only a fragment of its pathway.

reaction | equation | compartment | EC | gene rule | PMID
DHAPtmt | Dihydroxyacetone_phosphate [m] ⇌ Dihydroxyacetone_phosphate [c] | several | - | - | -
ATPADPex mt | ADP [c] + ATP [m] → ADP [m] + ATP [c] | several | 2.7.4.6 | AAC1 or AAC2 | -
PIOHex mt | hydroxide_ion [m] + Phosphate [c] → hydroxide_ion [c] + Phosphate [m] | several | - | PIC | -
ALALtmt | L_Alanine [m] ⇌ L_Alanine [c] | several | - | - | -
GLUASPtmt | L_Aspartate [m] + L_Glutamate [c] → L_Aspartate [c] + L_Glutamate [m] | several | - | - | -
PHEMEtmt | Protoheme [m] ⇌ Protoheme [c] | several | - | - | -
ACCOAtm | Acetyl_CoA [c] ⇌ Acetyl_CoA [m] | several | - | - | -
trdrd_t | Reduced_thioredoxin [c] → Reduced_thioredoxin [m] | several | - | - | -
AKG_MALtmt | 2_Oxoglutarate [m] + L_Malate [c] → 2_Oxoglutarate [c] + L_Malate [m] | several | - | DTC | -
Superoxide anion transport via diffusion (mitochondria) | o2s [c] → o2s [m] | several | - | - | -

Genes: AAC1, AAC2, PIC, DTC